Biosynthesis of unsaturated fatty acids in Escherichia coli O45:K1 (strain S88 / ExPEC)
Subsystem of Path2Models BMID000000141772, a genome-scale metabolic model of Escherichia coli O45:K1 (strain S88 / ExPEC). It holds 10 reactions and 14 genes.
The model assigns no subsystems; reactions are grouped by the KEGG pathway of their KEGG reaction, so a group may be only a fragment of its pathway. Arrows are two-way because the pipeline did not curate directions.

1. R07765 (MNXR1839_i), EC 1.3.1.93
   H(+) + NADH(2-) + (2E)-Octadecenoyl-[acp] <-> Octadecanoyl-[acyl-carrier protein] + NAD(+)  (intracellular)
   Genes: ECS88_1430

2. R07764 (MNXR148_i), EC 4.2.1.134
   H2O + (2E)-Octadecenoyl-[acp] <-> 3-Hydroxyoctadecanoyl-[acp]  (intracellular)
   Genes: ECS88_0191

3. R07763 (MNXR192_i), EC 1.1.1.100
   H(+) + 3-Oxostearoyl-[acp] + NADPH <-> 3-Hydroxyoctadecanoyl-[acp] + NADP(+)  (intracellular)
   Genes: ECS88_1107

4. R07759 (MNXR60504_i), EC 1.1.1.-, 1.1.1.211, 1.1.1.330
   H(+) + 3-oxooctadecanoyl-CoA(4-) + NADPH <-> 3-hydroxyoctadecanoyl-CoA(4-) + NADP(+)  (intracellular)
   Genes: ECS88_1107

5. R07762 (MNXR36453_i), EC 2.3.1.179, 2.3.1.199, 2.3.1.41
   CO(2) + 3-Oxostearoyl-[acp] + holo-[acyl-carrier protein] <-> carboxyacetyl-[acyl-carrier protein] + palmitoyl-[acyl-carrier protein]  (intracellular)
   Genes: ECS88_1109 or ECS88_2471

6. R07951 (MNXR44311_i), EC 4.2.1.-
   H2O + (2E,6Z,9Z,12Z,15Z,18Z)-Tetracosahexa-2,6,9,12,15,18-enoyl-CoA <-> (6Z,9Z,12Z,15Z,18Z)-3-Hydroxytetracosapenta-6,9,12,15,18-enoyl-CoA  (intracellular)
   Genes: ECS88_2488 or ECS88_4294

7. Palmitoyl-CoA hydrolase (MNXR1988_i), EC 3.1.2.2, 3.1.2.22
   H2O + palmitoyl-CoA <-> H(+) + palmitate + CoA  (intracellular)
   Genes: ECS88_1323 or ECS88_0449 or ECS88_0499 or ECS88_1857 or MetaCyc_GJWP_757_MONOMER or MetaCyc_GJWP_1326_MONOMER or MetaCyc_GJWP_2405_MONOMER

8. Stearoyl-CoA hydrolase (MNXR1990_i), EC 3.1.2.2, 3.1.2.20
   H2O + stearoyl-CoA(4-) <-> H(+) + CoA + stearate  (intracellular)
   Genes: ECS88_0449 or ECS88_0499

9. Oleoyl-CoA hydrolase (MNXR1991_i), EC 3.1.2.-, 3.1.2.2, 3.1.2.20
   H2O + oleoyl-CoA(4-) <-> H(+) + CoA + oleate  (intracellular)
   Genes: ECS88_0449 or ECS88_0499

10. R07935 (MNXR44302_i), EC 4.2.1.-, 4.2.1.74
   H2O + (2E,6Z,9Z,12Z,15Z,18Z,21Z)-Tetracosahepta-2,6,9,12,15,18,21-enoyl- CoA <-> (6Z,9Z,12Z,15Z,18Z,21Z)-3-Hydroxytetracosahexa-6,9,12,15,18,21- enoyl-CoA  (intracellular)
   Genes: ECS88_2488 or ECS88_4294

Genes: ECS88_1430, ECS88_0191, ECS88_1109, ECS88_2471, ECS88_1107, ECS88_2488, ECS88_4294, ECS88_1323, ECS88_0449, ECS88_0499, ECS88_1857, MetaCyc_GJWP_757_MONOMER, MetaCyc_GJWP_1326_MONOMER, MetaCyc_GJWP_2405_MONOMER